One subsystem of The Consensus Genome-Scale Metabolic Model of Yeast (ankueken/concordant_complexes), a genome-scale metabolic model of Saccharomyces cerevisiae S288C: 32 reactions and 34 genes.

1. citrate to cis-aconitate(3-), cytoplasmic
   citrate ⇌ cis-aconitate + H2O  (cytoplasm)
   Genes: ACO1

2. cis-aconitate(3-) to isocitrate
   cis-aconitate + H2O ⇌ isocitrate  (cytoplasm)
   Genes: ACO1

3. isocitrate dehydrogenase (NADP)
   isocitrate + NADP(+) ⇌ 2-oxoglutarate + CO2 + NADPH  (cytoplasm)
   Genes: IDP2

4. fumarase, cytoplasmic
   fumarate + H2O ⇌ (S)-malate  (cytoplasm)
   Genes: FUM1

5. malate dehydrogenase, cytoplasmic
   (S)-malate + NAD ⇌ H+ + NADH + oxaloacetate  (cytoplasm)
   Genes: MDH2

6. phosphoenolpyruvate carboxykinase
   ATP + oxaloacetate → ADP + CO2 + phosphoenolpyruvate  (cytoplasm)
   Genes: PCK1

7. glycine cleavage system
   L-glycine + NAD + THF → 5,10-methylenetetrahydrofolate + ammonium + CO2 + NADH  (mitochondrion)
   Genes: GCV3 and GCV1 and LPD1 and GCV2

8. isocitrate dehydrogenase (NADP+), peroxisomal
   isocitrate + NADP(+) → 2-oxoglutarate + CO2 + NADPH  (peroxisome)
   Genes: IDP3

9. itaconate-CoA ligase (ADP-forming)
   ATP + CoA + itaconate ⇌ ADP + itaconyl-CoA + phosphate  (mitochondrion)
   Genes: LSC2 and LSC1

10. malate dehydrogenase, peroxisomal
   (S)-malate + NAD ⇌ H+ + NADH + oxaloacetate  (peroxisome)
   Genes: MDH3

11. citrate synthase, peroxisomal
   acetyl-CoA + H2O + oxaloacetate → citrate + CoA + H+  (peroxisome)
   Genes: CIT2

12. pyruvate carboxylase
   ATP + bicarbonate + pyruvate → ADP + H+ + oxaloacetate + phosphate  (cytoplasm)
   Genes: PYC2 or PYC1

13. pyruvate dehydrogenase
   CoA + NAD + pyruvate → acetyl-CoA + CO2 + NADH  (mitochondrion)
   Genes: PDB1 and PDA1 and LPD1 and PDX1 and LAT1

14. citrate synthase
   acetyl-CoA + H2O + oxaloacetate → citrate + CoA + H+  (mitochondrion)
   Genes: CIT1 or CIT3

15. citrate to cis-aconitate(3-)
   citrate ⇌ cis-aconitate + H2O  (mitochondrion)
   Genes: ACO1

16. cis-aconitate(3-) to isocitrate
   cis-aconitate + H2O ⇌ isocitrate  (mitochondrion)
   Genes: ACO1

17. isocitrate dehydrogenase (NAD+)
   isocitrate + NAD → 2-oxoglutarate + CO2 + NADH  (mitochondrion)
   Genes: IDH1 and IDH2

18. oxoglutarate dehydrogenase (lipoamide)
   2-oxoglutarate + H+ + lipoamide → CO2 + S(8)-succinyldihydrolipoamide  (mitochondrion)
   Genes: KGD2 and LPD1 and KGD1

19. oxoglutarate dehydrogenase (dihydrolipoamide S-succinyltransferase)
   CoA + S(8)-succinyldihydrolipoamide → dihydrolipoamide + succinyl-CoA  (mitochondrion)
   Genes: KGD2 and LPD1 and KGD1

20. glycine-cleavage complex (lipoamide)
   dihydrolipoamide + NAD → H+ + lipoamide + NADH  (mitochondrion)
   Genes: (GCV3 and GCV1 and LPD1 and GCV2) or (KGD2 and LPD1 and KGD1)

21. glycine-cleavage complex (lipoamide)
   H+ + L-glycine + lipoamide → CO2 + S(8)-aminomethyldihydrolipoamide  (mitochondrion)
   Genes: GCV3 and GCV1 and LPD1 and GCV2

22. glycine-cleavage system (lipoamide)
   S(8)-aminomethyldihydrolipoamide + THF → 5,10-methylenetetrahydrofolate + ammonium + dihydrolipoamide  (mitochondrion)
   Genes: GCV3 and GCV1 and LPD1 and GCV2

23. succinate-CoA ligase (ADP-forming)
   ADP + phosphate + succinyl-CoA → ATP + CoA + succinate  (mitochondrion)
   Genes: LSC2 and LSC1

24. succinate dehydrogenase (ubiquinone-6)
   succinate + ubiquinone-6 ⇌ fumarate + ubiquinol-6  (mitochondrion)
   Genes: (SDH4 and SDH9 and SDH3 and SDH2) or (SDH4 and SDH3 and SDH1 and SDH2) or (SHH4 and SDH9 and SDH3 and SDH2)

25. fumarase
   fumarate + H2O ⇌ (S)-malate  (mitochondrion)
   Genes: FUM1

26. malate dehydrogenase
   (S)-malate + NAD ⇌ H+ + NADH + oxaloacetate  (mitochondrion)
   Genes: MDH1

27. 2-methylcitrate synthase
   H2O + oxaloacetate + propionyl-CoA → 2-methylcitrate + CoA + H+  (mitochondrion)
   Genes: CIT3

28. isocitrate dehydrogenase
   isocitrate + NADP(+) → 2-oxoglutarate + CO2 + NADPH  (mitochondrion)
   Genes: IDP1

29. tetrahydrofolate aminomethyltransferase
   5,10-methenyl-THF + H2O → 5-formyltetrahydrofolic acid + H+  (mitochondrion)
   Genes: GCV3 and GCV1 and LPD1 and GCV2

30. glycine-cleavage complex (lipoylprotein)
   L-glycine + lipoylprotein → CO2 + S(8)-aminomethyldihydrolipoylprotein  (mitochondrion)
   Genes: GCV3 and GCV1 and LPD1 and GCV2
   Note: NOTES: model.S(606,395) curated (PR #222)

31. glycine-cleavage complex (lipoylprotein)
   H+ + S(8)-aminomethyldihydrolipoylprotein + THF → 5,10-methylenetetrahydrofolate + ammonium + dihydrolipoylprotein  (mitochondrion)
   Genes: GCV3 and GCV1 and LPD1 and GCV2
   Note: NOTES: MetaNetX ID curated (PR #220) | KEGG ID curated (PR #220) | model.S(606,396) curated (PR #222)

32. glycine-cleavage complex (lipoylprotein)
   dihydrolipoylprotein + NAD → H+ + lipoylprotein + NADH  (mitochondrion)
   Genes: GCV3 and GCV1 and LPD1 and GCV2

Subsystem: Citrate cycle (TCA cycle)